Drug metabolism - cytochrome P450 in Clostridioides difficile 630
Subsystem of Clostridium difficile 630 (csbl/Jenior_CdifficileGENRE_2021), a genome-scale metabolic model of Clostridioides difficile 630. It holds 3 reactions and 4 genes.
The model file names no subsystems; reactions are grouped by the subsystem or pathway that their identifiers have in BiGG, VMH, KEGG or MetaCyc, so a group may be only a fragment of its pathway.

reaction | equation | compartment | EC | gene rule | PMID
4-hydroxy-5-phenyltetrahydro-1,3-oxazin-2-one:NAD+ oxidoreductase | NAD + 4-Hydroxy-5-phenyltetrahydro-1,3-oxazin-2-one <=> NADH + H+ + 5-Phenyl-1,3-oxazinane-2,4-dione | cytosol | 1.1.1.1 | 272563.8.peg.3111 or 272563.8.peg.3150 or 272563.8.peg.3249 or 272563.8.peg.354 | -
alcophosphamide:NAD+ oxidoreductase | NADH + H+ + Aldophosphamide <=> NAD + Alcophosphamide | cytosol | 1.1.1.1 | 272563.8.peg.3111 or 272563.8.peg.3150 or 272563.8.peg.3249 or 272563.8.peg.354 | -
2-phenyl-1,3-propanediol monocarbamate:NAD+ oxidoreductase | NAD + 2-Phenyl-1,3-propanediol monocarbamate <=> NADH + H+ + 3-Carbamoyl-2-phenylpropionaldehyde | cytosol | 1.1.1.1 | 272563.8.peg.3111 or 272563.8.peg.3150 or 272563.8.peg.3249 or 272563.8.peg.354 | -

Genes: 272563.8.peg.3111, 272563.8.peg.3150, 272563.8.peg.3249, 272563.8.peg.354